# Cardiolipin Biosynthesis CL(i-12:0/i-17:0/a-13:0/i-21:0)[rac] (PW473664)

Organism: Homo sapiens
Category: Metabolic

## Description
Cardiolipin (CL) is an important component of the inner mitochondrial membrane where it constitutes about 20% of the total lipid composition. It is essential for the optimal function of numerous enzymes that are involved in mitochondrial energy metabolism (Wikipedia). Cardiolipin biosynthesis occurs mainly in the mitochondria, but there also exists an alternative synthesis route for CDP-diacylglycerol that takes place in the endoplasmic reticulum. This second route may supplement this pathway. All membrane-localized enzymes are coloured dark green in the image. First, dihydroxyacetone phosphate (or glycerone phosphate) from glycolysis is used by the cytosolic enzyme glycerol-3-phosphate dehydrogenase [NAD(+)] to synthesize sn-glycerol 3-phosphate. Second, the mitochondrial outer membrane enzyme glycerol-3-phosphate acyltransferase esterifies an acyl-group to the sn-1 position of sn-glycerol 3-phosphate to form 1-acyl-sn-glycerol 3-phosphate (lysophosphatidic acid or LPA). Third, the enzyme 1-acyl-sn-glycerol-3-phosphate acyltransferase converts LPA into phosphatidic acid (PA or 1,2-diacyl-sn-glycerol 3-phosphate) by esterifying an acyl-group to the sn-2 position of the glycerol backbone. PA is then transferred to the inner mitochondrial membrane to continue cardiolipin synthesis. Fourth, magnesium-dependent phosphatidate cytidylyltransferase catalyzes the conversion of PA into CDP-diacylglycerol. Fifth, CDP-diacylglycerol--glycerol-3-phosphate 3-phosphatidyltransferase synthesizes phosphatidylglycerophosphate (PGP). Sixth, phosphatidylglycerophosphatase and protein-tyrosine phosphatase dephosphorylates PGP to form phosphatidylglycerol (PG). Last, cardiolipin synthase catalyzes the synthesis of cardiolipin by transferring a phosphatidyl group from a second CDP-diacylglycerol to PG. It requires a divalent metal cation cofactor.

## Proteins
Glycerol-3-phosphate dehydrogenase [NAD(+)], cytoplasmic (GPD1, P21695); 1-Acyl-sn-glycerol-3-phosphate acyltransferase epsilon (AGPAT5, Q9NUQ2); Phosphatidate cytidylyltransferase 2 (CDS2, O95674); CDP-diacylglycerol--glycerol-3-phosphate 3-phosphatidyltransferase, mitochondrial (PGS1, Q32NB8); Phosphatidylglycerophosphatase and protein-tyrosine phosphatase 1 (PTPMT1, Q8WUK0); Cardiolipin synthase (CRLS1, Q9UJA2); Glycerol-3-phosphate acyltransferase

## Genes in the diagram
GPAM

## Metabolites
CDP-DG(a-13:0/i-21:0); CDP-DG(i-12:0/i-17:0); Coenzyme A; Cytidine monophosphate; Cytidine triphosphate; Dihydroxyacetone phosphate; Glycerol 3-phosphate; Hydrogen Ion; Isododecanoyl-CoA; Isoheptadecanoyl-CoA; LysoPA(i-12:0/0:0); NAD; NADH; PA(i-12:0/i-17:0); PG(16:0/16:0); PGP(i-12:0/i-17:0); Phosphate; Pyrophosphate; Water

## Reactions among these elements
1. Dihydroxyacetone phosphate + NADH => Glycerol 3-phosphate + NAD; catalysed by Glycerol-3-phosphate dehydrogenase [NAD(+)], cytoplasmic (GPD1)
2. Isododecanoyl-CoA + Glycerol 3-phosphate => Coenzyme A + LysoPA(i-12:0/0:0); catalysed by Glycerol-3-phosphate acyltransferase (GPAM)
3. LysoPA(i-12:0/0:0) + Isoheptadecanoyl-CoA => PA(i-12:0/i-17:0) + Coenzyme A; catalysed by 1-Acyl-sn-glycerol-3-phosphate acyltransferase epsilon (AGPAT5)
4. Cytidine triphosphate + PA(i-12:0/i-17:0) => Pyrophosphate + CDP-DG(i-12:0/i-17:0); catalysed by Phosphatidate cytidylyltransferase 2 (CDS2)
5. CDP-DG(i-12:0/i-17:0) + Glycerol 3-phosphate => PGP(i-12:0/i-17:0) + Cytidine monophosphate; catalysed by CDP-diacylglycerol--glycerol-3-phosphate 3-phosphatidyltransferase, mitochondrial (PGS1)

## References
PMID 16678169, PMID 21173190, PMID 22409430, PMID 16460752